Fructose and mannose metabolism in Eubacterium sulci ATCC 35585
Subsystem of 888727.210 (emmamglass/PATHGENN), a genome-scale metabolic model of Eubacterium sulci ATCC 35585. It holds 5 reactions and 7 genes.
The model file names no subsystems; reactions are grouped by the subsystem or pathway that their identifiers have in BiGG, VMH, KEGG or MetaCyc, so a group may be only a fragment of its pathway.
The model names genes by KEGG entries, such as euu:ADJ67_01110. These are probably homologs, not this organism's own genes.

reaction | equation | compartment | EC | gene rule | PMID
rxn38459_c: D-Fructose 1-phosphate D-glyceraldehyde-3-phosphate-lyase | D-fructose-1-phosphate ⇌ D-Glyceraldehyde + Glycerone-phosphate | cytosol | 4.1.2.13 | euu:ADJ67_01110 | -
rxn31851_c: L-Fuculose-1-Phosphate Lactaldehyde-Lyase | L-Fuculose1-phosphate ⇌ L-Lactaldehyde + Glycerone-phosphate | cytosol | 4.1.2.17 | dfg:B0537_10310 or tphg:FUT81_14525 | -
rxn08113_c: D-Allose-6-Phosphate Aldose-Ketose-Isomerase | D-Allose 6-phosphate ⇌ Allulose 6-phosphate | cytosol | 5.3.1.- | euu:ADJ67_00030 or pcay:FRD00_24375 | -
rxn33633_c: Mannose-1-Phosphate Guanylyltransferase | D-Mannose1-phosphate + GTP → GDP-mannose + PPi | cytosol | 2.7.7.13 | ful:C4N20_04100 | -
rxn32754_c: D-Mannose 6-phosphate 1,6-phosphomutase | D-Mannose1-phosphate ⇌ D-mannose-6-phosphate | cytosol | 5.4.2.8 | lmf:LMOf2365_1901 | -

Genes: euu:ADJ67_01110, euu:ADJ67_00030, pcay:FRD00_24375, dfg:B0537_10310, tphg:FUT81_14525, ful:C4N20_04100, lmf:LMOf2365_1901